A KEGG organism pathway
Organism: Peptoniphilus sp. GNH (Prokaryotes > Bacteria > other Bacillota > Peptoniphilus)
The steps and any description are KEGG's general ones. This genome's genes are matched to them by orthology.

Reactions
Glutathione => Glutathione disulfide. Hydrogen peroxide + 2 Glutathione <=> Glutathione disulfide + 2 H2O (R00274, EC 1.11.1.9). Catalysed by glutathione peroxidase: LV469_00850.
Cys-Gly => Glycine + L-Cysteine. Cys-Gly + H2O <=> L-Cysteine + Glycine (R00899, EC 3.4.11.1, 3.4.13.-). Catalysed by leucyl aminopeptidase: LV469_06975; dipeptidase D: pepD (LV469_01600), pepD (LV469_03890).
R-S-Cysteinylglycine => S-Substituted L-cysteine + Glycine. R-S-Cysteinylglycine + H2O <=> S-Substituted L-cysteine + Glycine (R04951, EC 3.4.11.1, 3.4.13.-). Catalysed by leucyl aminopeptidase: LV469_06975; dipeptidase D: pepD.

Other genes on the map
[EC:3.4.13.-]

Name of this pathway: Glutathione metabolism - Peptoniphilus sp. GNH
KEGG pathway amei00480
Class: Metabolism > Metabolism of other amino acids
